One carbon pool by folate in an organism or community that the file does not name
Subsystem of test (arendma/Crekapp), a genome-scale metabolic model of an organism or community that the file does not name. It holds 41 reactions and 13 genes.

1. Folate reductase, EC 1.5.1.3
   Folate + H+ + Nicotinamide adenine dinucleotide phosphate - reduced -> 7,8-Dihydrofolate + Nicotinamide adenine dinucleotide phosphate  (cytosol)
   Genes: A0A2K3CPY4

2. Dihydrofolate reductase (NAD+), EC 1.5.1.3
   7,8-Dihydrofolate + H+ + Nicotinamide adenine dinucleotide - reduced -> Nicotinamide adenine dinucleotide + 5,6,7,8-Tetrahydrofolate  (cytosol)
   Genes: A0A2K3CPY4

3. Dihydrofolate reductase (NADP+), EC 1.5.1.3
   7,8-Dihydrofolate + H+ + Nicotinamide adenine dinucleotide phosphate - reduced -> Nicotinamide adenine dinucleotide phosphate + 5,6,7,8-Tetrahydrofolate  (cytosol)
   Genes: A0A2K3CPY4

4. 5,10-Methylenetetrahydrofolate:dUMP C-methyltransferase (reversible), EC 2.1.1.45
   7,8-Dihydrofolate + dTMP -> dUMP + 5,10-Methylenetetrahydrofolate  (cytosol)
   Genes: A0A2K3CPY4

5. 5,10-Methylenetetrahydrofolate:dUMP C-methyltransferase, EC 2.1.1.45
   dUMP + 5,10-Methylenetetrahydrofolate -> 7,8-Dihydrofolate + dTMP  (cytosol)
   Genes: A0A2K3CPY4

6. 5,10-methylenetetrahydrofolate:NADP+ oxidoreductase (No1)
   H+ + 5,10-Methylenetetrahydrofolate + Nicotinamide adenine dinucleotide phosphate + 2.073e-06 prot_A0A2K3CNR2 -> 5,10-Methenyltetrahydrofolate + Nicotinamide adenine dinucleotide phosphate - reduced  (cytosol)
   Genes: A0A2K3CNR2

7. 5-Formiminotetrahydrofolate ammonia-lyase (cyclizing), EC 4.3.1.4
   5,10-Methenyltetrahydrofolate + Ammonium -> 5-Formiminotetrahydrofolate + 3 H+  (cytosol)
   Genes: A0A2K3DN18

8. 5,10-methylenetetrahydrofolate:NADP+ oxidoreductase (reversible) (No1)
   5,10-Methenyltetrahydrofolate + Nicotinamide adenine dinucleotide phosphate - reduced + 2.073e-06 prot_A0A2K3CNR2 -> H+ + 5,10-Methylenetetrahydrofolate + Nicotinamide adenine dinucleotide phosphate  (cytosol)
   Genes: A0A2K3CNR2

9. 10-formyltetrahydrofolate:NADP+ oxidoreductase, EC 1.5.1.6
   10-Formyltetrahydrofolate + H2O + Nicotinamide adenine dinucleotide phosphate -> CO2 + H+ + Nicotinamide adenine dinucleotide phosphate - reduced + 5,6,7,8-Tetrahydrofolate  (cytosol)
   Genes: A0A2K3D399

10. 5-Formyltetrahydrofolate cyclo-ligase (ADP-forming) (No1)
   5-Formyltetrahydrofolate [mitochondria] + ATP [mitochondria] + H+ [mitochondria] + 5.2411e-05 prot_A0A2K3DF64 [cytosol] -> ADP [mitochondria] + 5,10-Methenyltetrahydrofolate [mitochondria] + Phosphate [mitochondria]
   Genes: A0A2K3DF64

11. 5,10-Methenyltetrahydrofolate aminomethyltransferase (arm)
   5-Formyltetrahydrofolate + 2 H+ -> pmet_MTAM  (mitochondria)
   Genes: (A0A2K3DBQ6 and A0A2K3D614) or (A0A2K3DBQ6 and A0A2K3DYI9)

12. 5,10-Methenyltetrahydrofolate aminomethyltransferase (No1)
   1.3291e-05 prot_A0A2K3D614 [cytosol] + 1.3291e-05 prot_A0A2K3DBQ6 [cytosol] + pmet_MTAM [mitochondria] -> H2O [mitochondria] + 5,10-Methenyltetrahydrofolate [mitochondria]
   Genes: A0A2K3DBQ6 and A0A2K3D614

13. 5,10-Methenyltetrahydrofolate aminomethyltransferase (No2)
   1.3291e-05 prot_A0A2K3DBQ6 [cytosol] + 1.3291e-05 prot_A0A2K3DYI9 [cytosol] + pmet_MTAM [mitochondria] -> H2O [mitochondria] + 5,10-Methenyltetrahydrofolate [mitochondria]
   Genes: A0A2K3DBQ6 and A0A2K3DYI9

14. 10-Formyltetrahydrofolate:5'-phosphoribosylglycinamide formyltransferase, chloroplast (arm)
   10-Formyltetrahydrofolate + N1-(5-Phospho-D-ribosyl)glycinamide -> pmet_FPGFTh  (chloroplast)
   Genes: A0A2K3D664 or A0A2K3CNK2

15. 10-Formyltetrahydrofolate:5'-phosphoribosylglycinamide formyltransferase, chloroplast (No1)
   pmet_FPGFTh [chloroplast] + 3.9683e-05 prot_A0A2K3D664 [cytosol] -> N2-Formyl-N1-(5-phospho-D-ribosyl)glycinamide [chloroplast] + H+ [chloroplast] + 5,6,7,8-Tetrahydrofolate [chloroplast]
   Genes: A0A2K3D664

16. N2-Formyl-N1-(5-phospho-D-ribosyl)glycinamide formyltransferase, chloroplast (arm)
   N2-Formyl-N1-(5-phospho-D-ribosyl)glycinamide + 3 H+ + 5,6,7,8-Tetrahydrofolate -> pmet_FGFTh  (chloroplast)
   Genes: A0A2K3D664 or A0A2K3CNK2

17. N2-Formyl-N1-(5-phospho-D-ribosyl)glycinamide formyltransferase, chloroplast (No1)
   3.9683e-05 prot_A0A2K3D664 [cytosol] + pmet_FGFTh [chloroplast] -> N1-(5-Phospho-D-ribosyl)glycinamide [chloroplast] + H2O [chloroplast] + 5,10-Methenyltetrahydrofolate [chloroplast]
   Genes: A0A2K3D664

18. N2-Formyl-N1-(5-phospho-D-ribosyl)glycinamide formyltransferase, chloroplast (No2)
   3.9683e-05 prot_A0A2K3CNK2 [cytosol] + pmet_FGFTh [chloroplast] -> N1-(5-Phospho-D-ribosyl)glycinamide [chloroplast] + H2O [chloroplast] + 5,10-Methenyltetrahydrofolate [chloroplast]
   Genes: A0A2K3CNK2

19. 10-Formyltetrahydrofolate:5'-phosphoribosylglycinamide formyltransferase, chloroplast (reversible) (arm)
   N2-Formyl-N1-(5-phospho-D-ribosyl)glycinamide + H+ + 5,6,7,8-Tetrahydrofolate -> pmet_FPGFTh_REV  (chloroplast)
   Genes: A0A2K3D664 or A0A2K3CNK2

20. 10-Formyltetrahydrofolate:5'-phosphoribosylglycinamide formyltransferase, chloroplast (reversible) (No1)
   3.9683e-05 prot_A0A2K3D664 [cytosol] + pmet_FPGFTh_REV [chloroplast] -> 10-Formyltetrahydrofolate [chloroplast] + N1-(5-Phospho-D-ribosyl)glycinamide [chloroplast]
   Genes: A0A2K3D664

21. 10-Formyltetrahydrofolate:5'-phosphoribosylglycinamide formyltransferase, chloroplast (reversible) (No2)
   3.9683e-05 prot_A0A2K3CNK2 [cytosol] + pmet_FPGFTh_REV [chloroplast] -> 10-Formyltetrahydrofolate [chloroplast] + N1-(5-Phospho-D-ribosyl)glycinamide [chloroplast]
   Genes: A0A2K3CNK2

22. 10-Formyltetrahydrofolate:5'-phosphoribosylglycinamide formyltransferase, chloroplast (No2)
   pmet_FPGFTh [chloroplast] + 3.9683e-05 prot_A0A2K3CNK2 [cytosol] -> N2-Formyl-N1-(5-phospho-D-ribosyl)glycinamide [chloroplast] + H+ [chloroplast] + 5,6,7,8-Tetrahydrofolate [chloroplast]
   Genes: A0A2K3CNK2

23. 10-Formyltetrahydrofolate:5'-phosphoribosylglycinamide formyltransferase, mitochondria (arm)
   10-Formyltetrahydrofolate + N1-(5-Phospho-D-ribosyl)glycinamide -> pmet_FPGFTm  (mitochondria)
   Genes: A0A2K3D664 or A8I6R4

24. 10-Formyltetrahydrofolate:5'-phosphoribosylglycinamide formyltransferase, mitochondria (No1)
   0.00011745 prot_A0A2K3D664 [cytosol] + pmet_FPGFTm [mitochondria] -> N2-Formyl-N1-(5-phospho-D-ribosyl)glycinamide [mitochondria] + H+ [mitochondria] + 5,6,7,8-Tetrahydrofolate [mitochondria]
   Genes: A0A2K3D664

25. N2-Formyl-N1-(5-phospho-D-ribosyl)glycinamide formyltransferase, mitochondria (arm)
   N2-Formyl-N1-(5-phospho-D-ribosyl)glycinamide + 3 H+ + 5,6,7,8-Tetrahydrofolate -> pmet_FGFTm  (mitochondria)
   Genes: A0A2K3D664 or A8I6R4

26. N2-Formyl-N1-(5-phospho-D-ribosyl)glycinamide formyltransferase, mitochondria (No1)
   0.00011745 prot_A0A2K3D664 [cytosol] + pmet_FGFTm [mitochondria] -> N1-(5-Phospho-D-ribosyl)glycinamide [mitochondria] + H2O [mitochondria] + 5,10-Methenyltetrahydrofolate [mitochondria]
   Genes: A0A2K3D664

27. N2-Formyl-N1-(5-phospho-D-ribosyl)glycinamide formyltransferase, mitochondria (No2)
   0.00011745 prot_A8I6R4 [cytosol] + pmet_FGFTm [mitochondria] -> N1-(5-Phospho-D-ribosyl)glycinamide [mitochondria] + H2O [mitochondria] + 5,10-Methenyltetrahydrofolate [mitochondria]
   Genes: A8I6R4

28. 10-Formyltetrahydrofolate:5'-phosphoribosylglycinamide formyltransferase, mitochondria (reversible) (arm)
   N2-Formyl-N1-(5-phospho-D-ribosyl)glycinamide + H+ + 5,6,7,8-Tetrahydrofolate -> pmet_FPGFTm_REV  (mitochondria)
   Genes: A0A2K3D664 or A8I6R4

29. 10-Formyltetrahydrofolate:5'-phosphoribosylglycinamide formyltransferase, mitochondria (reversible) (No1)
   0.00011745 prot_A0A2K3D664 [cytosol] + pmet_FPGFTm_REV [mitochondria] -> 10-Formyltetrahydrofolate [mitochondria] + N1-(5-Phospho-D-ribosyl)glycinamide [mitochondria]
   Genes: A0A2K3D664

30. 10-Formyltetrahydrofolate:5'-phosphoribosylglycinamide formyltransferase, mitochondria (reversible) (No2)
   0.00011745 prot_A8I6R4 [cytosol] + pmet_FPGFTm_REV [mitochondria] -> 10-Formyltetrahydrofolate [mitochondria] + N1-(5-Phospho-D-ribosyl)glycinamide [mitochondria]
   Genes: A8I6R4

31. 5,10-Methenyltetrahydrofolate aminomethyltransferase (ammonia-forming) (arm)
   S-Aminomethyldihydrolipoylprotein + H+ + 5,6,7,8-Tetrahydrofolate -> pmet_MTAM_nh4  (mitochondria)
   Genes: (A0A2K3DBQ6 and A0A2K3D614) or (A0A2K3DBQ6 and A0A2K3DYI9)

32. 5,10-Methenyltetrahydrofolate aminomethyltransferase (ammonia-forming) (No1)
   1.3291e-05 prot_A0A2K3D614 [cytosol] + 1.3291e-05 prot_A0A2K3DBQ6 [cytosol] + pmet_MTAM_nh4 [mitochondria] -> Dihydrolipolprotein [mitochondria] + 5,10-Methylenetetrahydrofolate [mitochondria] + Ammonium [mitochondria]
   Genes: A0A2K3DBQ6 and A0A2K3D614

33. 5,10-Methenyltetrahydrofolate aminomethyltransferase (ammonia-forming) (reversible) (arm)
   Dihydrolipolprotein + 5,10-Methylenetetrahydrofolate + Ammonium -> pmet_MTAM_nh4_REV  (mitochondria)
   Genes: (A0A2K3DBQ6 and A0A2K3D614) or (A0A2K3DBQ6 and A0A2K3DYI9)

34. 5,10-Methenyltetrahydrofolate aminomethyltransferase (ammonia-forming) (reversible) (No1)
   1.5097e-05 prot_A0A2K3D614 [cytosol] + 1.5097e-05 prot_A0A2K3DBQ6 [cytosol] + pmet_MTAM_nh4_REV [mitochondria] -> S-Aminomethyldihydrolipoylprotein [mitochondria] + H+ [mitochondria] + 5,6,7,8-Tetrahydrofolate [mitochondria]
   Genes: A0A2K3DBQ6 and A0A2K3D614

35. 5-Methyltetrahydrofolate:L-homocysteine S-methyltransferase (reversible) (No1)
   L-Methionine [mitochondria] + 5,6,7,8-Tetrahydrofolate [mitochondria] + 3.3347e-05 prot_A0A2K3DLZ7 [cytosol] -> 5-Methyltetrahydrofolate [mitochondria] + L-Homocysteine [mitochondria]
   Genes: A0A2K3DLZ7

36. 5-Methyltetrahydrofolate:L-homocysteine S-methyltransferase (No1)
   5-Methyltetrahydrofolate [mitochondria] + L-Homocysteine [mitochondria] + 3.3347e-05 prot_A0A2K3DLZ7 [cytosol] -> L-Methionine [mitochondria] + 5,6,7,8-Tetrahydrofolate [mitochondria]
   Genes: A0A2K3DLZ7

37. 5,10-Methenyltetrahydrofolate aminomethyltransferase (ammonia-forming) (reversible) (No2)
   1.5097e-05 prot_A0A2K3DBQ6 [cytosol] + 1.5097e-05 prot_A0A2K3DYI9 [cytosol] + pmet_MTAM_nh4_REV [mitochondria] -> S-Aminomethyldihydrolipoylprotein [mitochondria] + H+ [mitochondria] + 5,6,7,8-Tetrahydrofolate [mitochondria]
   Genes: A0A2K3DBQ6 and A0A2K3DYI9

38. 5-methyltetrahydrofolate:NAD+ oxidoreductase (No1)
   H+ [mitochondria] + 5,10-Methylenetetrahydrofolate [mitochondria] + Nicotinamide adenine dinucleotide - reduced [mitochondria] + 1.7361e-06 prot_A0A2K3DA10 [cytosol] -> 5-Methyltetrahydrofolate [mitochondria] + Nicotinamide adenine dinucleotide [mitochondria]
   Genes: A0A2K3DA10

39. 5-methyltetrahydrofolate:NADP+ oxidoreductase (No1)
   H+ [mitochondria] + 5,10-Methylenetetrahydrofolate [mitochondria] + Nicotinamide adenine dinucleotide phosphate - reduced [mitochondria] + 1.7361e-06 prot_A0A2K3DA10 [cytosol] -> 5-Methyltetrahydrofolate [mitochondria] + Nicotinamide adenine dinucleotide phosphate [mitochondria]
   Genes: A0A2K3DA10

40. 5,10-Methenyltetrahydrofolate aminomethyltransferase (ammonia-forming) (No2)
   1.3291e-05 prot_A0A2K3DBQ6 [cytosol] + 1.3291e-05 prot_A0A2K3DYI9 [cytosol] + pmet_MTAM_nh4 [mitochondria] -> Dihydrolipolprotein [mitochondria] + 5,10-Methylenetetrahydrofolate [mitochondria] + Ammonium [mitochondria]
   Genes: A0A2K3DBQ6 and A0A2K3DYI9

41. 10-Formyltetrahydrofolate:5'-phosphoribosylglycinamide formyltransferase, mitochondria (No2)
   pmet_FPGFTm [mitochondria] + 0.00011745 prot_A8I6R4 [cytosol] -> N2-Formyl-N1-(5-phospho-D-ribosyl)glycinamide [mitochondria] + H+ [mitochondria] + 5,6,7,8-Tetrahydrofolate [mitochondria]
   Genes: A8I6R4

Genes: A0A2K3CPY4, A0A2K3DN18, A0A2K3D399, A0A2K3D664, A0A2K3CNK2, A8I6R4, A0A2K3DLZ7, A0A2K3DBQ6, A0A2K3D614, A0A2K3DYI9, A0A2K3CNR2, A0A2K3DF64, A0A2K3DA10